One subsystem of blankName (saracardoso/Metabolic_Models), a genome-scale metabolic model of Homo sapiens: 24 reactions and 13 genes.

- 1827 ATP + 13 glycyl-tRNA(gly) + 1828 H2O + 63 L-alanyl-tRNA(ala) + 27 L-arginyl-tRNA(arg) + 17 L-asparaginyl-tRNA(asn) + 36 L-aspartyl-tRNA(asp) + 35 L-cysteinyl-tRNA(cys) + 20 L-glutaminyl-tRNA(gln) + 62 L-glutamyl-tRNA(glu) + 16 L-histidyl-tRNA(his) + 9 L-isoleucyl-tRNA(ile) + 64 L-leucyl-tRNA(leu) + 60 L-lysyl-tRNA(lys) + 7 L-methionyl-tRNA(met) + 35 L-phenylalanyl-tRNA(phe) + 24 L-prolyl-tRNA(pro) + 28 L-seryl-tRNA(ser) + 29 L-threonyl-tRNA(thr) + 2 L-tryptophanyl-tRNA(trp) + 19 L-tyrosyl-tRNA(tyr) + 43 L-valyl-tRNA(val) => 1827 ADP + albumin + 2425 H+ + 1827 Pi + 63 tRNA(ala) + 27 tRNA(arg) + 17 tRNA(asn) + 36 tRNA(asp) + 35 tRNA(cys) + 20 tRNA(gln) + 62 tRNA(glu) + 13 tRNA(gly) + 16 tRNA(his) + 9 tRNA(ile) + 64 tRNA(leu) + 60 tRNA(lys) + 7 tRNA(met) + 35 tRNA(phe) + 24 tRNA(pro) + 28 tRNA(ser) + 29 tRNA(thr) + 2 tRNA(trp) + 19 tRNA(tyr) + 43 tRNA(val) in the cytosol. MAR05151, encoded by ALB. Closed in the default model.
- 1269 ATP + 16 glycyl-tRNA(gly) + 1270 H2O + 34 L-alanyl-tRNA(ala) + 16 L-arginyl-tRNA(arg) + 19 L-asparaginyl-tRNA(asn) + 25 L-aspartyl-tRNA(asp) + 3 L-cysteinyl-tRNA(cys) + 17 L-glutaminyl-tRNA(gln) + 29 L-glutamyl-tRNA(glu) + 9 L-histidyl-tRNA(his) + 20 L-isoleucyl-tRNA(ile) + 59 L-leucyl-tRNA(leu) + 26 L-lysyl-tRNA(lys) + 14 L-methionyl-tRNA(met) + 25 L-phenylalanyl-tRNA(phe) + 16 L-prolyl-tRNA(pro) + 30 L-seryl-tRNA(ser) + 29 L-threonyl-tRNA(thr) + 3 L-tryptophanyl-tRNA(trp) + 9 L-tyrosyl-tRNA(tyr) + 24 L-valyl-tRNA(val) => 1269 ADP + antichymotrypsin + 1680 H+ + 1269 Pi + 34 tRNA(ala) + 16 tRNA(arg) + 19 tRNA(asn) + 25 tRNA(asp) + 3 tRNA(cys) + 17 tRNA(gln) + 29 tRNA(glu) + 16 tRNA(gly) + 9 tRNA(his) + 20 tRNA(ile) + 59 tRNA(leu) + 26 tRNA(lys) + 14 tRNA(met) + 25 tRNA(phe) + 16 tRNA(pro) + 30 tRNA(ser) + 29 tRNA(thr) + 3 tRNA(trp) + 9 tRNA(tyr) + 24 tRNA(val) in the cytosol. MAR05152, encoded by SERPINA3. Closed in the default model.
- 1254 ATP + 24 glycyl-tRNA(gly) + 1255 H2O + 26 L-alanyl-tRNA(ala) + 7 L-arginyl-tRNA(arg) + 19 L-asparaginyl-tRNA(asn) + 24 L-aspartyl-tRNA(asp) + 3 L-cysteinyl-tRNA(cys) + 18 L-glutaminyl-tRNA(gln) + 32 L-glutamyl-tRNA(glu) + 13 L-histidyl-tRNA(his) + 20 L-isoleucyl-tRNA(ile) + 51 L-leucyl-tRNA(leu) + 34 L-lysyl-tRNA(lys) + 10 L-methionyl-tRNA(met) + 27 L-phenylalanyl-tRNA(phe) + 19 L-prolyl-tRNA(pro) + 25 L-seryl-tRNA(ser) + 30 L-threonyl-tRNA(thr) + 3 L-tryptophanyl-tRNA(trp) + 6 L-tyrosyl-tRNA(tyr) + 27 L-valyl-tRNA(val) => 1254 ADP + antitrypsin + 1657 H+ + 1254 Pi + 26 tRNA(ala) + 7 tRNA(arg) + 19 tRNA(asn) + 24 tRNA(asp) + 3 tRNA(cys) + 18 tRNA(gln) + 32 tRNA(glu) + 24 tRNA(gly) + 13 tRNA(his) + 20 tRNA(ile) + 51 tRNA(leu) + 34 tRNA(lys) + 10 tRNA(met) + 27 tRNA(phe) + 19 tRNA(pro) + 25 tRNA(ser) + 30 tRNA(thr) + 3 tRNA(trp) + 6 tRNA(tyr) + 27 tRNA(val) in the cytosol. MAR05153, encoded by SERPINA1. Closed in the default model.
- 13683 ATP + 207 glycyl-tRNA(gly) + 13684 H2O + 275 L-alanyl-tRNA(ala) + 150 L-arginyl-tRNA(arg) + 247 L-asparaginyl-tRNA(asn) + 233 L-aspartyl-tRNA(asp) + 25 L-cysteinyl-tRNA(cys) + 230 L-glutaminyl-tRNA(gln) + 298 L-glutamyl-tRNA(glu) + 115 L-histidyl-tRNA(his) + 285 L-isoleucyl-tRNA(ile) + 533 L-leucyl-tRNA(leu) + 357 L-lysyl-tRNA(lys) + 79 L-methionyl-tRNA(met) + 224 L-phenylalanyl-tRNA(phe) + 171 L-prolyl-tRNA(pro) + 392 L-seryl-tRNA(ser) + 300 L-threonyl-tRNA(thr) + 37 L-tryptophanyl-tRNA(trp) + 151 L-tyrosyl-tRNA(tyr) + 252 L-valyl-tRNA(val) => 13683 ADP + apoB100 + 18220 H+ + 13683 Pi + 275 tRNA(ala) + 150 tRNA(arg) + 247 tRNA(asn) + 233 tRNA(asp) + 25 tRNA(cys) + 230 tRNA(gln) + 298 tRNA(glu) + 207 tRNA(gly) + 115 tRNA(his) + 285 tRNA(ile) + 533 tRNA(leu) + 357 tRNA(lys) + 79 tRNA(met) + 224 tRNA(phe) + 171 tRNA(pro) + 392 tRNA(ser) + 300 tRNA(thr) + 37 tRNA(trp) + 151 tRNA(tyr) + 252 tRNA(val) in the cytosol. MAR05154, encoded by APOB. Closed in the default model.
- 372 ATP + 6 glycyl-tRNA(gly) + 373 H2O + 11 L-alanyl-tRNA(ala) + 9 L-arginyl-tRNA(arg) + L-asparaginyl-tRNA(asn) + 8 L-aspartyl-tRNA(asp) + 2 L-cysteinyl-tRNA(cys) + 7 L-glutaminyl-tRNA(gln) + 5 L-glutamyl-tRNA(glu) + L-histidyl-tRNA(his) + 4 L-isoleucyl-tRNA(ile) + 20 L-leucyl-tRNA(leu) + 4 L-lysyl-tRNA(lys) + 5 L-methionyl-tRNA(met) + 3 L-phenylalanyl-tRNA(phe) + 9 L-prolyl-tRNA(pro) + 8 L-seryl-tRNA(ser) + 6 L-threonyl-tRNA(thr) + 4 L-tyrosyl-tRNA(tyr) + 11 L-valyl-tRNA(val) => 372 ADP + apo-[ACP] + 496 H+ + 372 Pi + 11 tRNA(ala) + 9 tRNA(arg) + tRNA(asn) + 8 tRNA(asp) + 2 tRNA(cys) + 7 tRNA(gln) + 5 tRNA(glu) + 6 tRNA(gly) + tRNA(his) + 4 tRNA(ile) + 20 tRNA(leu) + 4 tRNA(lys) + 5 tRNA(met) + 3 tRNA(phe) + 9 tRNA(pro) + 8 tRNA(ser) + 6 tRNA(thr) + 4 tRNA(tyr) + 11 tRNA(val) in the cytosol. MAR05155, no gene assigned. Closed in the default model.
- 261 ATP + 3 glycyl-tRNA(gly) + 262 H2O + 3 L-alanyl-tRNA(ala) + L-arginyl-tRNA(arg) + L-asparaginyl-tRNA(asn) + 13 L-aspartyl-tRNA(asp) + L-cysteinyl-tRNA(cys) + 3 L-glutaminyl-tRNA(gln) + 9 L-glutamyl-tRNA(glu) + L-histidyl-tRNA(his) + 8 L-isoleucyl-tRNA(ile) + 10 L-leucyl-tRNA(leu) + 7 L-lysyl-tRNA(lys) + 5 L-methionyl-tRNA(met) + 3 L-phenylalanyl-tRNA(phe) + 5 L-prolyl-tRNA(pro) + 3 L-seryl-tRNA(ser) + L-threonyl-tRNA(thr) + 4 L-tyrosyl-tRNA(tyr) + 6 L-valyl-tRNA(val) => 261 ADP + 334 H+ + mitoApo-[ACP] + 261 Pi + 3 tRNA(ala) + tRNA(arg) + tRNA(asn) + 13 tRNA(asp) + tRNA(cys) + 3 tRNA(gln) + 9 tRNA(glu) + 3 tRNA(gly) + tRNA(his) + 8 tRNA(ile) + 10 tRNA(leu) + 7 tRNA(lys) + 5 tRNA(met) + 3 tRNA(phe) + 5 tRNA(pro) + 3 tRNA(ser) + tRNA(thr) + 4 tRNA(tyr) + 6 tRNA(val) in the cytosol. MAR05156, no gene assigned. Closed in the default model.
- 249 ATP + 3 glycyl-tRNA(gly) + 250 H2O + 5 L-alanyl-tRNA(ala) + 4 L-arginyl-tRNA(arg) + L-asparaginyl-tRNA(asn) + 4 L-aspartyl-tRNA(asp) + 3 L-glutaminyl-tRNA(gln) + 8 L-glutamyl-tRNA(glu) + 4 L-isoleucyl-tRNA(ile) + 12 L-leucyl-tRNA(leu) + 9 L-lysyl-tRNA(lys) + 2 L-methionyl-tRNA(met) + 4 L-phenylalanyl-tRNA(phe) + 4 L-prolyl-tRNA(pro) + 9 L-seryl-tRNA(ser) + 3 L-threonyl-tRNA(thr) + L-tryptophanyl-tRNA(trp) + 7 L-valyl-tRNA(val) => 249 ADP + apoC1 + 333 H+ + 249 Pi + 5 tRNA(ala) + 4 tRNA(arg) + tRNA(asn) + 4 tRNA(asp) + 3 tRNA(gln) + 8 tRNA(glu) + 3 tRNA(gly) + 4 tRNA(ile) + 12 tRNA(leu) + 9 tRNA(lys) + 2 tRNA(met) + 4 tRNA(phe) + 4 tRNA(pro) + 9 tRNA(ser) + 3 tRNA(thr) + tRNA(trp) + 7 tRNA(val) in the cytosol. MAR05157, encoded by APOC1.
- 303 ATP + 5 glycyl-tRNA(gly) + 304 H2O + 7 L-alanyl-tRNA(ala) + 2 L-arginyl-tRNA(arg) + L-asparaginyl-tRNA(asn) + 4 L-aspartyl-tRNA(asp) + 8 L-glutaminyl-tRNA(gln) + 8 L-glutamyl-tRNA(glu) + L-isoleucyl-tRNA(ile) + 15 L-leucyl-tRNA(leu) + 6 L-lysyl-tRNA(lys) + 3 L-methionyl-tRNA(met) + 4 L-phenylalanyl-tRNA(phe) + 5 L-prolyl-tRNA(pro) + 9 L-seryl-tRNA(ser) + 10 L-threonyl-tRNA(thr) + L-tryptophanyl-tRNA(trp) + 5 L-tyrosyl-tRNA(tyr) + 7 L-valyl-tRNA(val) => 303 ADP + apoC2 + 400 H+ + 303 Pi + 7 tRNA(ala) + 2 tRNA(arg) + tRNA(asn) + 4 tRNA(asp) + 8 tRNA(gln) + 8 tRNA(glu) + 5 tRNA(gly) + tRNA(ile) + 15 tRNA(leu) + 6 tRNA(lys) + 3 tRNA(met) + 4 tRNA(phe) + 5 tRNA(pro) + 9 tRNA(ser) + 10 tRNA(thr) + tRNA(trp) + 5 tRNA(tyr) + 7 tRNA(val) in the cytosol. MAR05158, encoded by APOC2. Closed in the default model.
- 297 ATP + 3 glycyl-tRNA(gly) + 298 H2O + 15 L-alanyl-tRNA(ala) + 4 L-arginyl-tRNA(arg) + 7 L-aspartyl-tRNA(asp) + 6 L-glutaminyl-tRNA(gln) + 5 L-glutamyl-tRNA(glu) + L-histidyl-tRNA(his) + 11 L-leucyl-tRNA(leu) + 6 L-lysyl-tRNA(lys) + 3 L-methionyl-tRNA(met) + 4 L-phenylalanyl-tRNA(phe) + 3 L-prolyl-tRNA(pro) + 12 L-seryl-tRNA(ser) + 5 L-threonyl-tRNA(thr) + 3 L-tryptophanyl-tRNA(trp) + 2 L-tyrosyl-tRNA(tyr) + 9 L-valyl-tRNA(val) => 297 ADP + apoC3 + 394 H+ + 297 Pi + 15 tRNA(ala) + 4 tRNA(arg) + 7 tRNA(asp) + 6 tRNA(gln) + 5 tRNA(glu) + 3 tRNA(gly) + tRNA(his) + 11 tRNA(leu) + 6 tRNA(lys) + 3 tRNA(met) + 4 tRNA(phe) + 3 tRNA(pro) + 12 tRNA(ser) + 5 tRNA(thr) + 3 tRNA(trp) + 2 tRNA(tyr) + 9 tRNA(val) in the cytosol. MAR05159, encoded by APOC3. Closed in the default model.
- 8022 ATP + 262 glycyl-tRNA(gly) + 8023 H2O + 134 L-alanyl-tRNA(ala) + 134 L-arginyl-tRNA(arg) + 138 L-asparaginyl-tRNA(asn) + 176 L-aspartyl-tRNA(asp) + 48 L-cysteinyl-tRNA(cys) + 110 L-glutaminyl-tRNA(gln) + 186 L-glutamyl-tRNA(glu) + 62 L-histidyl-tRNA(his) + 104 L-isoleucyl-tRNA(ile) + 166 L-leucyl-tRNA(leu) + 154 L-lysyl-tRNA(lys) + 48 L-methionyl-tRNA(met) + 98 L-phenylalanyl-tRNA(phe) + 114 L-prolyl-tRNA(pro) + 278 L-seryl-tRNA(ser) + 182 L-threonyl-tRNA(thr) + 60 L-tryptophanyl-tRNA(trp) + 98 L-tyrosyl-tRNA(tyr) + 122 L-valyl-tRNA(val) => 8022 ADP + fibrinogen + 10622 H+ + 8022 Pi + 134 tRNA(ala) + 134 tRNA(arg) + 138 tRNA(asn) + 176 tRNA(asp) + 48 tRNA(cys) + 110 tRNA(gln) + 186 tRNA(glu) + 262 tRNA(gly) + 62 tRNA(his) + 104 tRNA(ile) + 166 tRNA(leu) + 154 tRNA(lys) + 48 tRNA(met) + 98 tRNA(phe) + 114 tRNA(pro) + 278 tRNA(ser) + 182 tRNA(thr) + 60 tRNA(trp) + 98 tRNA(tyr) + 122 tRNA(val) in the cytosol. MAR05160, encoded by FGA. Closed in the default model.
- 1218 ATP + 31 glycyl-tRNA(gly) + 1219 H2O + 30 L-alanyl-tRNA(ala) + 9 L-arginyl-tRNA(arg) + 21 L-asparaginyl-tRNA(asn) + 25 L-aspartyl-tRNA(asp) + 12 L-cysteinyl-tRNA(cys) + 17 L-glutaminyl-tRNA(gln) + 25 L-glutamyl-tRNA(glu) + 13 L-histidyl-tRNA(his) + 18 L-isoleucyl-tRNA(ile) + 31 L-leucyl-tRNA(leu) + 35 L-lysyl-tRNA(lys) + 5 L-methionyl-tRNA(met) + 8 L-phenylalanyl-tRNA(phe) + 21 L-prolyl-tRNA(pro) + 18 L-seryl-tRNA(ser) + 22 L-threonyl-tRNA(thr) + 8 L-tryptophanyl-tRNA(trp) + 21 L-tyrosyl-tRNA(tyr) + 36 L-valyl-tRNA(val) => 1218 ADP + 1618 H+ + haptoglobin + 1218 Pi + 30 tRNA(ala) + 9 tRNA(arg) + 21 tRNA(asn) + 25 tRNA(asp) + 12 tRNA(cys) + 17 tRNA(gln) + 25 tRNA(glu) + 31 tRNA(gly) + 13 tRNA(his) + 18 tRNA(ile) + 31 tRNA(leu) + 35 tRNA(lys) + 5 tRNA(met) + 8 tRNA(phe) + 21 tRNA(pro) + 18 tRNA(ser) + 22 tRNA(thr) + 8 tRNA(trp) + 21 tRNA(tyr) + 36 tRNA(val) in the cytosol. MAR05161, no gene assigned. Closed in the default model.
- 2430 ATP + 62 glycyl-tRNA(gly) + 2431 H2O + 37 L-alanyl-tRNA(ala) + 42 L-arginyl-tRNA(arg) + 40 L-asparaginyl-tRNA(asn) + 36 L-aspartyl-tRNA(asp) + 48 L-cysteinyl-tRNA(cys) + 31 L-glutaminyl-tRNA(gln) + 56 L-glutamyl-tRNA(glu) + 24 L-histidyl-tRNA(his) + 22 L-isoleucyl-tRNA(ile) + 48 L-leucyl-tRNA(leu) + 49 L-lysyl-tRNA(lys) + 11 L-methionyl-tRNA(met) + 21 L-phenylalanyl-tRNA(phe) + 69 L-prolyl-tRNA(pro) + 56 L-seryl-tRNA(ser) + 61 L-threonyl-tRNA(thr) + 19 L-tryptophanyl-tRNA(trp) + 30 L-tyrosyl-tRNA(tyr) + 48 L-valyl-tRNA(val) => 2430 ADP + 3239 H+ + 2430 Pi + plasminogen + 37 tRNA(ala) + 42 tRNA(arg) + 40 tRNA(asn) + 36 tRNA(asp) + 48 tRNA(cys) + 31 tRNA(gln) + 56 tRNA(glu) + 62 tRNA(gly) + 24 tRNA(his) + 22 tRNA(ile) + 48 tRNA(leu) + 49 tRNA(lys) + 11 tRNA(met) + 21 tRNA(phe) + 69 tRNA(pro) + 56 tRNA(ser) + 61 tRNA(thr) + 19 tRNA(trp) + 30 tRNA(tyr) + 48 tRNA(val) in the cytosol. MAR05162, encoded by PLG. Closed in the default model.
- 1866 ATP + 49 glycyl-tRNA(gly) + 1867 H2O + 42 L-alanyl-tRNA(ala) + 44 L-arginyl-tRNA(arg) + 25 L-asparaginyl-tRNA(asn) + 35 L-aspartyl-tRNA(asp) + 26 L-cysteinyl-tRNA(cys) + 26 L-glutaminyl-tRNA(gln) + 51 L-glutamyl-tRNA(glu) + 13 L-histidyl-tRNA(his) + 22 L-isoleucyl-tRNA(ile) + 51 L-leucyl-tRNA(leu) + 29 L-lysyl-tRNA(lys) + 9 L-methionyl-tRNA(met) + 21 L-phenylalanyl-tRNA(phe) + 33 L-prolyl-tRNA(pro) + 38 L-seryl-tRNA(ser) + 36 L-threonyl-tRNA(thr) + 14 L-tryptophanyl-tRNA(trp) + 21 L-tyrosyl-tRNA(tyr) + 37 L-valyl-tRNA(val) => 1866 ADP + 2475 H+ + 1866 Pi + prothrombin + 42 tRNA(ala) + 44 tRNA(arg) + 25 tRNA(asn) + 35 tRNA(asp) + 26 tRNA(cys) + 26 tRNA(gln) + 51 tRNA(glu) + 49 tRNA(gly) + 13 tRNA(his) + 22 tRNA(ile) + 51 tRNA(leu) + 29 tRNA(lys) + 9 tRNA(met) + 21 tRNA(phe) + 33 tRNA(pro) + 38 tRNA(ser) + 36 tRNA(thr) + 14 tRNA(trp) + 21 tRNA(tyr) + 37 tRNA(val) in the cytosol. MAR05163, encoded by F2. Closed in the default model.
- 2094 ATP + 52 glycyl-tRNA(gly) + 2095 H2O + 61 L-alanyl-tRNA(ala) + 27 L-arginyl-tRNA(arg) + 34 L-asparaginyl-tRNA(asn) + 45 L-aspartyl-tRNA(asp) + 40 L-cysteinyl-tRNA(cys) + 17 L-glutaminyl-tRNA(gln) + 42 L-glutamyl-tRNA(glu) + 19 L-histidyl-tRNA(his) + 15 L-isoleucyl-tRNA(ile) + 65 L-leucyl-tRNA(leu) + 58 L-lysyl-tRNA(lys) + 10 L-methionyl-tRNA(met) + 28 L-phenylalanyl-tRNA(phe) + 32 L-prolyl-tRNA(pro) + 41 L-seryl-tRNA(ser) + 30 L-threonyl-tRNA(thr) + 8 L-tryptophanyl-tRNA(trp) + 26 L-tyrosyl-tRNA(tyr) + 48 L-valyl-tRNA(val) => MAM00186c + 2094 ADP + 2790 H+ + 2094 Pi + 61 tRNA(ala) + 27 tRNA(arg) + 34 tRNA(asn) + 45 tRNA(asp) + 40 tRNA(cys) + 17 tRNA(gln) + 42 tRNA(glu) + 52 tRNA(gly) + 19 tRNA(his) + 15 tRNA(ile) + 65 tRNA(leu) + 58 tRNA(lys) + 10 tRNA(met) + 28 tRNA(phe) + 32 tRNA(pro) + 41 tRNA(ser) + 30 tRNA(thr) + 8 tRNA(trp) + 26 tRNA(tyr) + 48 tRNA(val) in the cytosol. MAR05164, encoded by TFRC.
- 951 ATP + 18 glycyl-tRNA(gly) + 952 H2O + 39 L-alanyl-tRNA(ala) + 34 L-arginyl-tRNA(arg) + L-asparaginyl-tRNA(asn) + 11 L-aspartyl-tRNA(asp) + 2 L-cysteinyl-tRNA(cys) + 32 L-glutaminyl-tRNA(gln) + 40 L-glutamyl-tRNA(glu) + 2 L-histidyl-tRNA(his) + 2 L-isoleucyl-tRNA(ile) + 41 L-leucyl-tRNA(leu) + 13 L-lysyl-tRNA(lys) + 8 L-methionyl-tRNA(met) + 4 L-phenylalanyl-tRNA(phe) + 8 L-prolyl-tRNA(pro) + 14 L-seryl-tRNA(ser) + 12 L-threonyl-tRNA(thr) + 8 L-tryptophanyl-tRNA(trp) + 4 L-tyrosyl-tRNA(tyr) + 24 L-valyl-tRNA(val) => 951 ADP + apoE + 1264 H+ + 951 Pi + 39 tRNA(ala) + 34 tRNA(arg) + tRNA(asn) + 11 tRNA(asp) + 2 tRNA(cys) + 32 tRNA(gln) + 40 tRNA(glu) + 18 tRNA(gly) + 2 tRNA(his) + 2 tRNA(ile) + 41 tRNA(leu) + 13 tRNA(lys) + 8 tRNA(met) + 4 tRNA(phe) + 8 tRNA(pro) + 14 tRNA(ser) + 12 tRNA(thr) + 8 tRNA(trp) + 4 tRNA(tyr) + 24 tRNA(val) in the cytosol. MAR05165, encoded by APOE.
- 801 ATP + 11 glycyl-tRNA(gly) + 802 H2O + 23 L-alanyl-tRNA(ala) + 17 L-arginyl-tRNA(arg) + 5 L-asparaginyl-tRNA(asn) + 16 L-aspartyl-tRNA(asp) + 19 L-glutaminyl-tRNA(gln) + 30 L-glutamyl-tRNA(glu) + 6 L-histidyl-tRNA(his) + 41 L-leucyl-tRNA(leu) + 22 L-lysyl-tRNA(lys) + 4 L-methionyl-tRNA(met) + 8 L-phenylalanyl-tRNA(phe) + 10 L-prolyl-tRNA(pro) + 16 L-seryl-tRNA(ser) + 12 L-threonyl-tRNA(thr) + 5 L-tryptophanyl-tRNA(trp) + 7 L-tyrosyl-tRNA(tyr) + 15 L-valyl-tRNA(val) => 801 ADP + apoA1 + 1061 H+ + 801 Pi + 23 tRNA(ala) + 17 tRNA(arg) + 5 tRNA(asn) + 16 tRNA(asp) + 19 tRNA(gln) + 30 tRNA(glu) + 11 tRNA(gly) + 6 tRNA(his) + 41 tRNA(leu) + 22 tRNA(lys) + 4 tRNA(met) + 8 tRNA(phe) + 10 tRNA(pro) + 16 tRNA(ser) + 12 tRNA(thr) + 5 tRNA(trp) + 7 tRNA(tyr) + 15 tRNA(val) in the cytosol. MAR05166 (EC 3.4.24.19), encoded by BMP1. Closed in the default model.
- 315 ATP + 5 glycyl-tRNA(gly) + 316 H2O + 8 L-alanyl-tRNA(ala) + 3 L-asparaginyl-tRNA(asn) + 7 L-aspartyl-tRNA(asp) + 5 L-cysteinyl-tRNA(cys) + 5 L-glutaminyl-tRNA(gln) + 10 L-glutamyl-tRNA(glu) + L-histidyl-tRNA(his) + 4 L-isoleucyl-tRNA(ile) + 6 L-leucyl-tRNA(leu) + 12 L-lysyl-tRNA(lys) + 3 L-methionyl-tRNA(met) + 9 L-phenylalanyl-tRNA(phe) + 3 L-prolyl-tRNA(pro) + 7 L-seryl-tRNA(ser) + 4 L-threonyl-tRNA(thr) + L-tryptophanyl-tRNA(trp) + L-tyrosyl-tRNA(tyr) + 11 L-valyl-tRNA(val) => 315 ADP + 415 H+ + 315 Pi + thioredoxin + 8 tRNA(ala) + 3 tRNA(asn) + 7 tRNA(asp) + 5 tRNA(cys) + 5 tRNA(gln) + 10 tRNA(glu) + 5 tRNA(gly) + tRNA(his) + 4 tRNA(ile) + 6 tRNA(leu) + 12 tRNA(lys) + 3 tRNA(met) + 9 tRNA(phe) + 3 tRNA(pro) + 7 tRNA(ser) + 4 tRNA(thr) + tRNA(trp) + tRNA(tyr) + 11 tRNA(val) in the cytosol. MAR05167, no gene assigned. PMID 14702039, 15164053, 16097034, 1874447, 1998498, 2176490, 2785919, 3170595. Closed in the default model.
- 498 ATP + 10 glycyl-tRNA(gly) + 499 H2O + 11 L-alanyl-tRNA(ala) + 9 L-arginyl-tRNA(arg) + 4 L-asparaginyl-tRNA(asn) + 12 L-aspartyl-tRNA(asp) + 3 L-cysteinyl-tRNA(cys) + 10 L-glutaminyl-tRNA(gln) + 6 L-glutamyl-tRNA(glu) + 3 L-histidyl-tRNA(his) + 9 L-isoleucyl-tRNA(ile) + 15 L-leucyl-tRNA(leu) + 11 L-lysyl-tRNA(lys) + 4 L-methionyl-tRNA(met) + 6 L-phenylalanyl-tRNA(phe) + 12 L-prolyl-tRNA(pro) + 8 L-seryl-tRNA(ser) + 12 L-threonyl-tRNA(thr) + 2 L-tryptophanyl-tRNA(trp) + 2 L-tyrosyl-tRNA(tyr) + 17 L-valyl-tRNA(val) => 498 ADP + 666 H+ + mitothioredoxin + 498 Pi + 11 tRNA(ala) + 9 tRNA(arg) + 4 tRNA(asn) + 12 tRNA(asp) + 3 tRNA(cys) + 10 tRNA(gln) + 6 tRNA(glu) + 10 tRNA(gly) + 3 tRNA(his) + 9 tRNA(ile) + 15 tRNA(leu) + 11 tRNA(lys) + 4 tRNA(met) + 6 tRNA(phe) + 12 tRNA(pro) + 8 tRNA(ser) + 12 tRNA(thr) + 2 tRNA(trp) + 2 tRNA(tyr) + 17 tRNA(val) in the cytosol. MAR05168, no gene assigned. PMID 10591208, 12032145, 12080052, 15461802, 15489334, 16195549. Closed in the default model.
- 855 ATP + 21 glycyl-tRNA(gly) + 856 H2O + 21 L-alanyl-tRNA(ala) + 20 L-arginyl-tRNA(arg) + 11 L-asparaginyl-tRNA(asn) + 10 L-aspartyl-tRNA(asp) + 5 L-cysteinyl-tRNA(cys) + 17 L-glutaminyl-tRNA(gln) + 22 L-glutamyl-tRNA(glu) + 6 L-histidyl-tRNA(his) + 10 L-isoleucyl-tRNA(ile) + 31 L-leucyl-tRNA(leu) + 19 L-lysyl-tRNA(lys) + 12 L-methionyl-tRNA(met) + 6 L-phenylalanyl-tRNA(phe) + 12 L-prolyl-tRNA(pro) + 20 L-seryl-tRNA(ser) + 12 L-threonyl-tRNA(thr) + 5 L-tryptophanyl-tRNA(trp) + 4 L-tyrosyl-tRNA(tyr) + 21 L-valyl-tRNA(val) => 855 ADP + 1147 H+ + 855 Pi + STAR + 21 tRNA(ala) + 20 tRNA(arg) + 11 tRNA(asn) + 10 tRNA(asp) + 5 tRNA(cys) + 17 tRNA(gln) + 22 tRNA(glu) + 21 tRNA(gly) + 6 tRNA(his) + 10 tRNA(ile) + 31 tRNA(leu) + 19 tRNA(lys) + 12 tRNA(met) + 6 tRNA(phe) + 12 tRNA(pro) + 20 tRNA(ser) + 12 tRNA(thr) + 5 tRNA(trp) + 4 tRNA(tyr) + 21 tRNA(val) in the cytosol. MAR05169, no gene assigned. Closed in the default model.
- 579 ATP + 13 glycyl-tRNA(gly) + 580 H2O + 10 L-alanyl-tRNA(ala) + 4 L-arginyl-tRNA(arg) + 3 L-asparaginyl-tRNA(asn) + 9 L-aspartyl-tRNA(asp) + 8 L-cysteinyl-tRNA(cys) + 4 L-glutaminyl-tRNA(gln) + 11 L-glutamyl-tRNA(glu) + 3 L-histidyl-tRNA(his) + 12 L-isoleucyl-tRNA(ile) + 28 L-leucyl-tRNA(leu) + 11 L-lysyl-tRNA(lys) + 4 L-methionyl-tRNA(met) + 5 L-phenylalanyl-tRNA(phe) + 19 L-prolyl-tRNA(pro) + 20 L-seryl-tRNA(ser) + 10 L-threonyl-tRNA(thr) + 3 L-tryptophanyl-tRNA(trp) + 4 L-tyrosyl-tRNA(tyr) + 12 L-valyl-tRNA(val) => 579 ADP + GM2A + 767 H+ + 579 Pi + 10 tRNA(ala) + 4 tRNA(arg) + 3 tRNA(asn) + 9 tRNA(asp) + 8 tRNA(cys) + 4 tRNA(gln) + 11 tRNA(glu) + 13 tRNA(gly) + 3 tRNA(his) + 12 tRNA(ile) + 28 tRNA(leu) + 11 tRNA(lys) + 4 tRNA(met) + 5 tRNA(phe) + 19 tRNA(pro) + 20 tRNA(ser) + 10 tRNA(thr) + 3 tRNA(trp) + 4 tRNA(tyr) + 12 tRNA(val) in the cytosol. MAR05170, no gene assigned. Closed in the default model.
- 975 ATP + 28 glycyl-tRNA(gly) + 976 H2O + 38 L-alanyl-tRNA(ala) + 23 L-arginyl-tRNA(arg) + 5 L-asparaginyl-tRNA(asn) + 14 L-aspartyl-tRNA(asp) + 6 L-cysteinyl-tRNA(cys) + 7 L-glutaminyl-tRNA(gln) + 15 L-glutamyl-tRNA(glu) + 10 L-histidyl-tRNA(his) + 6 L-isoleucyl-tRNA(ile) + 37 L-leucyl-tRNA(leu) + 14 L-lysyl-tRNA(lys) + 14 L-methionyl-tRNA(met) + 10 L-phenylalanyl-tRNA(phe) + 26 L-prolyl-tRNA(pro) + 25 L-seryl-tRNA(ser) + 10 L-threonyl-tRNA(thr) + 3 L-tryptophanyl-tRNA(trp) + 14 L-tyrosyl-tRNA(tyr) + 20 L-valyl-tRNA(val) => 975 ADP + apocytochrome-C + 1308 H+ + 975 Pi + 38 tRNA(ala) + 23 tRNA(arg) + 5 tRNA(asn) + 14 tRNA(asp) + 6 tRNA(cys) + 7 tRNA(gln) + 15 tRNA(glu) + 28 tRNA(gly) + 10 tRNA(his) + 6 tRNA(ile) + 37 tRNA(leu) + 14 tRNA(lys) + 14 tRNA(met) + 10 tRNA(phe) + 26 tRNA(pro) + 25 tRNA(ser) + 10 tRNA(thr) + 3 tRNA(trp) + 14 tRNA(tyr) + 20 tRNA(val) in the cytosol. MAR05171, no gene assigned. Closed in the default model.
- 1050 ATP + 18 glycyl-tRNA(gly) + 1051 H2O + 22 L-alanyl-tRNA(ala) + 12 L-arginyl-tRNA(arg) + 12 L-asparaginyl-tRNA(asn) + 26 L-aspartyl-tRNA(asp) + 6 L-cysteinyl-tRNA(cys) + 14 L-glutaminyl-tRNA(gln) + 15 L-glutamyl-tRNA(glu) + 9 L-histidyl-tRNA(his) + 12 L-isoleucyl-tRNA(ile) + 39 L-leucyl-tRNA(leu) + 18 L-lysyl-tRNA(lys) + 8 L-methionyl-tRNA(met) + 20 L-phenylalanyl-tRNA(phe) + 15 L-prolyl-tRNA(pro) + 31 L-seryl-tRNA(ser) + 25 L-threonyl-tRNA(thr) + 7 L-tryptophanyl-tRNA(trp) + 13 L-tyrosyl-tRNA(tyr) + 28 L-valyl-tRNA(val) => 1050 ADP + glycogenin + 1389 H+ + 1050 Pi + 22 tRNA(ala) + 12 tRNA(arg) + 12 tRNA(asn) + 26 tRNA(asp) + 6 tRNA(cys) + 14 tRNA(gln) + 15 tRNA(glu) + 18 tRNA(gly) + 9 tRNA(his) + 12 tRNA(ile) + 39 tRNA(leu) + 18 tRNA(lys) + 8 tRNA(met) + 20 tRNA(phe) + 15 tRNA(pro) + 31 tRNA(ser) + 25 tRNA(thr) + 7 tRNA(trp) + 13 tRNA(tyr) + 28 tRNA(val) in the cytosol. MAR05172, no gene assigned. PMID 10395894, 10721716, 15489334, 8602861, 8661012. Closed in the default model.
- 1425 ATP + 32 glycyl-tRNA(gly) + 1426 H2O + 34 L-alanyl-tRNA(ala) + 22 L-arginyl-tRNA(arg) + 20 L-asparaginyl-tRNA(asn) + 22 L-aspartyl-tRNA(asp) + 10 L-cysteinyl-tRNA(cys) + 13 L-glutaminyl-tRNA(gln) + 31 L-glutamyl-tRNA(glu) + 16 L-histidyl-tRNA(his) + 25 L-isoleucyl-tRNA(ile) + 38 L-leucyl-tRNA(leu) + 35 L-lysyl-tRNA(lys) + 7 L-methionyl-tRNA(met) + 21 L-phenylalanyl-tRNA(phe) + 20 L-prolyl-tRNA(pro) + 43 L-seryl-tRNA(ser) + 25 L-threonyl-tRNA(thr) + 9 L-tryptophanyl-tRNA(trp) + 17 L-tyrosyl-tRNA(tyr) + 35 L-valyl-tRNA(val) => 1425 ADP + 1904 H+ + LPL + 1425 Pi + 34 tRNA(ala) + 22 tRNA(arg) + 20 tRNA(asn) + 22 tRNA(asp) + 10 tRNA(cys) + 13 tRNA(gln) + 31 tRNA(glu) + 32 tRNA(gly) + 16 tRNA(his) + 25 tRNA(ile) + 38 tRNA(leu) + 35 tRNA(lys) + 7 tRNA(met) + 21 tRNA(phe) + 20 tRNA(pro) + 43 tRNA(ser) + 25 tRNA(thr) + 9 tRNA(trp) + 17 tRNA(tyr) + 35 tRNA(val) in the cytosol. MAR05174, no gene assigned. Closed in the default model.
- 0.6 alanine + 0.377 arginine + 0.2881 asparagine + 0.359 aspartate + 0.145 cysteine + 0.386 glutamate + 0.322 glutamine + 0.538 glycine + 0.143 histidine + 0.324 isoleucine + 0.564 leucine + 0.57 lysine + 0.138 methionine + 0.219 phenylalanine + 0.313 proline + 0.43 serine + 0.386 threonine + 0.044 tryptophan + 0.182 tyrosine + 0.416 valine => [protein] in the cytosol. PROTEIN_BS, no gene assigned.

Genes: ALB, SERPINA3, SERPINA1, APOB, APOC1, APOC2, APOC3, FGA, PLG, F2, TFRC, APOE, BMP1

Subsystem: Protein assembly